A KEGG organism pathway
Organism: Syntrophus aciditrophicus (Prokaryotes > Bacteria > Thermodesulfobacteriota > Syntrophus)
Projected from a reference pathway through KEGG orthologs, so not all of it need apply to this organism.

## Reaction sequence 1
(1) alpha-D-Glucose => alpha-D-Glucose 6-phosphate. ATP + alpha-D-Glucose <=> ADP + alpha-D-Glucose 6-phosphate (R01786, EC 2.7.1.2). Catalysed by glucokinase: SYN_02951.
(2) alpha-D-Glucose 6-phosphate <=> D-Fructose 6-phosphate (R13199, EC 5.3.1.9). Catalysed by glucose-6-phosphate isomerase: SYN_02950.
(3) D-Fructose 6-phosphate => D-Fructose 1,6-bisphosphate. ATP + D-Fructose 6-phosphate <=> ADP + D-Fructose 1,6-bisphosphate (R00756, EC 2.7.1.11). Catalysed by 6-phosphofructokinase 1: SYN_00887, SYN_02953; ATP-dependent phosphofructokinase / diphosphate-dependent phosphofructokinase: SYN_00886.
(4) D-Fructose 1,6-bisphosphate <=> Glycerone phosphate + D-Glyceraldehyde 3-phosphate (R01068, EC 4.1.2.13). Catalysed by fructose 1,6-bisphosphate aldolase/phosphatase: SYN_02232; fructose-bisphosphate aldolase, class II: SYN_00557, SYN_02954.
(5) Glycerone phosphate <=> D-Glyceraldehyde 3-phosphate. D-Glyceraldehyde 3-phosphate <=> Glycerone phosphate (R01015, EC 5.3.1.1). Catalysed by triosephosphate isomerase (TIM): SYN_03790.
(6) D-Glyceraldehyde 3-phosphate <=> 3-Phospho-D-glyceroyl phosphate. D-Glyceraldehyde 3-phosphate + Orthophosphate + NAD+ <=> 3-Phospho-D-glyceroyl phosphate + NADH + H+ (R01061, EC 1.2.1.12). Catalysed by glyceraldehyde 3-phosphate dehydrogenase (phosphorylating): SYN_01810.
(7) 3-Phospho-D-glyceroyl phosphate <=> 3-Phospho-D-glycerate. ATP + 3-Phospho-D-glycerate <=> ADP + 3-Phospho-D-glyceroyl phosphate (R01512, EC 2.7.2.3). Catalysed by phosphoglycerate kinase: SYN_01396.
(8) 3-Phospho-D-glycerate <=> 2-Phospho-D-glycerate. 2-Phospho-D-glycerate <=> 3-Phospho-D-glycerate (R01518, EC 5.4.2.12). Catalysed by 2,3-bisphosphoglycerate-independent phosphoglycerate mutase: SYN_01002; 2,3-bisphosphoglycerate-independent phosphoglycerate mutase: SYN_00621, SYN_00891, SYN_02641.
(9) 2-Phospho-D-glycerate <=> Phosphoenolpyruvate. 2-Phospho-D-glycerate <=> Phosphoenolpyruvate + H2O (R00658, EC 4.2.1.11). Catalysed by enolase 1/2/3: SYN_01733.
(10) Phosphoenolpyruvate => Pyruvate. ATP + Pyruvate <=> ADP + Phosphoenolpyruvate (R00200, EC 2.7.1.40). Catalysed by pyruvate kinase: SYN_02952.

## Reaction sequence 2
(1) D-Fructose 6-phosphate + D-Glyceraldehyde 3-phosphate <=> D-Erythrose 4-phosphate + D-Xylulose 5-phosphate (R01067, EC 2.2.1.1). Catalysed by transketolase: SYN_01447.
(2) D-Erythrose 4-phosphate + D-Fructose 6-phosphate <=> Sedoheptulose 7-phosphate + D-Glyceraldehyde 3-phosphate. Sedoheptulose 7-phosphate + D-Glyceraldehyde 3-phosphate <=> D-Erythrose 4-phosphate + D-Fructose 6-phosphate (R08575, EC 2.2.1.2). Catalysed by transaldolase: SYN_02165.
(3) Sedoheptulose 7-phosphate + D-Glyceraldehyde 3-phosphate <=> D-Ribose 5-phosphate + D-Xylulose 5-phosphate (R01641, EC 2.2.1.1). Catalysed by transketolase: SYN_01447.
(4) D-Xylulose 5-phosphate <=> D-Ribulose 5-phosphate. D-Ribulose 5-phosphate <=> D-Xylulose 5-phosphate (R01529, EC 5.1.3.1). Catalysed by ribulose-phosphate 3-epimerase: SYN_01763.
(5) D-Ribulose 5-phosphate <=> D-Ribose 5-phosphate. D-Ribose 5-phosphate <=> D-Ribulose 5-phosphate (R01056, EC 5.3.1.6). Catalysed by ribose 5-phosphate isomerase B: SYN_02366.

## Reaction sequence 3
(1) Oxaloacetate + Acetyl-CoA <=> Citrate. Citrate + CoA <=> Acetyl-CoA + H2O + Oxaloacetate (R00351, EC 2.3.3.3). Catalysed by citrate (Re)-synthase: SYN_02536.
(2) Citrate => Isocitrate. Citrate <=> cis-Aconitate + H2O (R01325, EC 4.2.1.3). Catalysed by aconitate hydratase: SYN_01409. Then: Isocitrate <=> cis-Aconitate + H2O (R01900, EC 4.2.1.3). Catalysed by aconitate hydratase: SYN_01409. Alternatively: Citrate <=> Isocitrate (R01324, EC 4.2.1.3). Catalysed by aconitate hydratase: SYN_01409.
(3) Isocitrate => 2-Oxoglutarate. Isocitrate + NADP+ <=> Oxalosuccinate + NADPH + H+ (R01899, EC 1.1.1.42). Catalysed by isocitrate dehydrogenase: SYN_01410. Then: Oxalosuccinate <=> 2-Oxoglutarate + CO2 (R00268, EC 1.1.1.42). Catalysed by isocitrate dehydrogenase: SYN_01410. Alternatively: Isocitrate + NADP+ <=> 2-Oxoglutarate + CO2 + NADPH + H+ (R00267, EC 1.1.1.42). Catalysed by isocitrate dehydrogenase: SYN_01410.

## Reaction sequence 4
(1) L-Serine => O-Acetyl-L-serine. L-Serine + Acetyl-CoA <=> O-Acetyl-L-serine + CoA (R00586, EC 2.3.1.30). Catalysed by serine O-acetyltransferase: SYN_01257.
(2) O-Acetyl-L-serine + Hydrogen sulfide => L-Cysteine. O-Acetyl-L-serine + Hydrogen sulfide <=> L-Cysteine + Acetate (R00897, EC 2.5.1.47). Catalysed by cysteine synthase: SYN_00446, SYN_01253.

## Reaction sequence 5 (genes listed for only part of it)
(1) CO2 + D-Ribulose 1,5-bisphosphate => 3-Phospho-D-glycerate. Reaction R00024. No gene is listed for this step.
(2) 3-Phospho-D-glycerate <=> 3-Phospho-D-glyceroyl phosphate. Reaction R01512 (SYN_01396), as in step 7 of reaction sequence 1.
(3) 3-Phospho-D-glyceroyl phosphate <=> D-Glyceraldehyde 3-phosphate. Reaction R01061 (SYN_01810), as in step 6 of reaction sequence 1.
(4) D-Glyceraldehyde 3-phosphate <=> Glycerone phosphate. Reaction R01015 (SYN_03790), as in step 5 of reaction sequence 1.
(5) D-Glyceraldehyde 3-phosphate + Glycerone phosphate <=> D-Fructose 1,6-bisphosphate. Reaction R01068 (SYN_02232, SYN_00557, SYN_02954), as in step 4 of reaction sequence 1.
(6) D-Fructose 1,6-bisphosphate => D-Fructose 6-phosphate. D-Fructose 1,6-bisphosphate + H2O <=> D-Fructose 6-phosphate + Orthophosphate (R00762, EC 3.1.3.11). Catalysed by fructose 1,6-bisphosphate aldolase/phosphatase: SYN_02232; fructose-1,6-bisphosphatase I: SYN_01924.
(7) D-Fructose 6-phosphate + D-Glyceraldehyde 3-phosphate <=> D-Erythrose 4-phosphate + D-Xylulose 5-phosphate. Reaction R01067 (SYN_01447), as in step 1 of reaction sequence 2.
(8) D-Erythrose 4-phosphate + Glycerone phosphate => Sedoheptulose 1,7-bisphosphate. Sedoheptulose 1,7-bisphosphate <=> Glycerone phosphate + D-Erythrose 4-phosphate (R01829, EC 4.1.2.13). Catalysed by fructose-bisphosphate aldolase, class II: SYN_00557, SYN_02954.
(9) From the product of step 7: D-Erythrose 4-phosphate + D-Fructose 6-phosphate <=> Sedoheptulose 7-phosphate + D-Glyceraldehyde 3-phosphate. Reaction R08575 (SYN_02165), as in step 2 of reaction sequence 2.
(10) From the product of step 8: Sedoheptulose 1,7-bisphosphate => Sedoheptulose 7-phosphate. Reaction R01845. No gene is listed for this step.
(11) Sedoheptulose 7-phosphate + D-Glyceraldehyde 3-phosphate <=> D-Ribose 5-phosphate + D-Xylulose 5-phosphate. Reaction R01641 (SYN_01447), as in step 3 of reaction sequence 2.
(12) D-Ribose 5-phosphate <=> D-Ribulose 5-phosphate. Reaction R01056 (SYN_02366), as in step 5 of reaction sequence 2.
(13) From the product of step 11: D-Xylulose 5-phosphate <=> D-Ribulose 5-phosphate. Reaction R01529 (SYN_01763), as in step 4 of reaction sequence 2.
(14) D-Ribulose 5-phosphate => D-Ribulose 1,5-bisphosphate. Reaction R01523. No gene is listed for this step.

## Reaction sequence 6 (genes listed for only part of it)
(1) Acetyl-CoA <=> Pyruvate. 2 Reduced ferredoxin + Acetyl-CoA + CO2 + 2 H+ <=> 2 Oxidized ferredoxin + Pyruvate + CoA (R01196, EC 1.2.7.1, 1.2.7.11). Catalysed by pyruvate ferredoxin oxidoreductase alpha subunit: SYN_00155, SYN_00692; pyruvate ferredoxin oxidoreductase beta subunit: SYN_00154, SYN_00691; pyruvate ferredoxin oxidoreductase delta subunit: SYN_00156, SYN_00694; pyruvate ferredoxin oxidoreductase gamma subunit: SYN_00157, SYN_00693; 2-oxoglutarate/2-oxoacid ferredoxin oxidoreductase subunit alpha: SYN_02498, SYN_03162; 2-oxoglutarate/2-oxoacid ferredoxin oxidoreductase subunit beta: SYN_02499, SYN_03163; pyruvate-ferredoxin/flavodoxin oxidoreductase: SYN_02201. Alternatively: Pyruvate + CoA + Oxidized flavodoxin <=> Acetyl-CoA + CO2 + Reduced flavodoxin (R10866, EC 1.2.8.1). Catalysed by pyruvate-ferredoxin/flavodoxin oxidoreductase: SYN_02201.
(2) Pyruvate => Phosphoenolpyruvate. ATP + Pyruvate + H2O <=> AMP + Phosphoenolpyruvate + Orthophosphate (R00199, EC 2.7.9.2). Catalysed by pyruvate, water dikinase: SYN_02966.
(3) Phosphoenolpyruvate => Oxaloacetate. Reaction R00345. No gene is listed for this step.
  Alternative to steps 2-3: Pyruvate => Oxaloacetate. ATP + Pyruvate + HCO3- <=> ADP + Orthophosphate + Oxaloacetate (R00344, EC 6.4.1.1). Catalysed by pyruvate carboxylase: SYN_01040; pyruvate carboxylase subunit A: SYN_01041.
(4) Oxaloacetate <=> (S)-Malate. Reaction R00342. No gene is listed for this step.
(5) (S)-Malate <=> Fumarate. (S)-Malate <=> Fumarate + H2O (R01082, EC 4.2.1.2). Catalysed by fumarate hydratase subunit alpha: SYN_00159; fumarate hydratase subunit beta: SYN_00158.
(6) Fumarate <=> Succinate. Reaction R02164 or R00402. No gene is listed for this step.
(7) Succinate <=> Succinyl-CoA. ATP + Succinate + CoA <=> ADP + Orthophosphate + Succinyl-CoA (R00405, EC 6.2.1.5). Catalysed by succinyl-CoA synthetase alpha subunit: SYN_00001, SYN_02502; succinyl-CoA synthetase beta subunit: SYN_02501, SYN_03227.
(8) Succinyl-CoA <=> 2-Oxoglutarate. 2 Reduced ferredoxin + Succinyl-CoA + CO2 + 2 H+ <=> 2 Oxidized ferredoxin + 2-Oxoglutarate + CoA (R01197, EC 1.2.7.11, 1.2.7.3). Catalysed by 2-oxoglutarate/2-oxoacid ferredoxin oxidoreductase subunit alpha: SYN_02498, SYN_03162; 2-oxoglutarate/2-oxoacid ferredoxin oxidoreductase subunit beta: SYN_02499, SYN_03163; 2-oxoglutarate ferredoxin oxidoreductase subunit delta: SYN_02497; 2-oxoglutarate ferredoxin oxidoreductase subunit gamma: SYN_02500.
(9) 2-Oxoglutarate <=> Isocitrate. Reaction R00267 (SYN_01410), as in step 3 of reaction sequence 3.
(10) Isocitrate => cis-Aconitate. Reaction R01900 (SYN_01409), as in step 2 of reaction sequence 3.
(11) cis-Aconitate => Citrate. Reaction R01325 (SYN_01409), as in step 2 of reaction sequence 3.
(12) Citrate => (3S)-Citryl-CoA. Reaction R01322. No gene is listed for this step.
(13) (3S)-Citryl-CoA => Oxaloacetate + Acetyl-CoA. Reaction R00354. No gene is listed for this step.

## Reaction sequence 7 (genes listed for only part of it)
(1) 3-Phospho-D-glycerate => 3-Phosphonooxypyruvate. 3-Phospho-D-glycerate + NAD+ <=> 3-Phosphonooxypyruvate + NADH + H+ (R01513, EC 1.1.1.95). Catalysed by D-3-phosphoglycerate dehydrogenase / 2-oxoglutarate reductase: SYN_00123.
(2) 3-Phosphonooxypyruvate => O-Phospho-L-serine. O-Phospho-L-serine + 2-Oxoglutarate <=> 3-Phosphonooxypyruvate + L-Glutamate (R04173, EC 2.6.1.52). Catalysed by phosphoserine aminotransferase: SYN_00124.
(3) O-Phospho-L-serine => L-Serine. Reaction R00582. No gene is listed for this step.

## Further reactions
  (S)-Methylmalonyl-CoA => (R)-Methylmalonyl-CoA. (R)-Methylmalonyl-CoA <=> (S)-Methylmalonyl-CoA (R02765, EC 5.1.99.1). Catalysed by methylmalonyl-CoA/ethylmalonyl-CoA epimerase: SYN_00683, SYN_01971, SYN_02418.
  4-Hydroxybutyryl-CoA <=> Crotonoyl-CoA. 4-Hydroxybutyryl-CoA <=> Crotonoyl-CoA + H2O (R10782, EC 4.2.1.120). Catalysed by 4-hydroxybutyryl-CoA dehydratase / vinylacetyl-CoA-Delta-isomerase: SYN_02445.
  Crotonoyl-CoA <=> (S)-3-Hydroxybutanoyl-CoA. (S)-3-Hydroxybutanoyl-CoA <=> Crotonoyl-CoA + H2O (R03026, EC 4.2.1.150). Catalysed by short-chain-enoyl-CoA hydratase: SYN_01309.
  Acetoacetyl-CoA <=> Acetyl-CoA. 2 Acetyl-CoA <=> CoA + Acetoacetyl-CoA (R00238, EC 2.3.1.9). Catalysed by acetyl-CoA C-acetyltransferase: SYN_01681, SYN_02642.
  (2S)-Ethylmalonyl-CoA <=> (2R)-Ethylmalonyl-CoA (R09979, EC 5.1.99.1). Catalysed by methylmalonyl-CoA/ethylmalonyl-CoA epimerase: SYN_00683, SYN_01971, SYN_02418.
  Hydrogen peroxide => Oxygen. 2 Hydrogen peroxide <=> Oxygen + 2 H2O (R00009, EC 1.11.1.6). Catalysed by catalase: SYN_02396.
  Glycine => L-Serine. 5,10-Methylenetetrahydrofolate + Glycine + H2O <=> Tetrahydrofolate + L-Serine (R00945, EC 2.1.2.1). Catalysed by glycine hydroxymethyltransferase: SYN_02367.
  Glycine => Ammonia. Glycine + Tetrahydrofolate + NAD+ <=> 5,10-Methylenetetrahydrofolate + Ammonia + CO2 + NADH + H+ (R01221, EC 1.4.1.27). Catalysed by glycine cleavage system H protein: SYN_01768.
  D-Glycerate => 2-Phospho-D-glycerate. D-Glycerate + ATP <=> 2-Phospho-D-glycerate + ADP (R08572, EC 2.7.1.165). Catalysed by glycerate 2-kinase: SYN_00869.
  (S)-Malate <=> Pyruvate. (S)-Malate + NAD+ <=> Pyruvate + CO2 + NADH + H+ (R00214, EC 1.1.1.38). Catalysed by malate dehydrogenase (oxaloacetate-decarboxylating): SYN_00517.
  CO2 <=> Formylmethanofuran. Formylmethanofuran + 2 Oxidized ferredoxin + H2O <=> Methanofuran + 2 Reduced ferredoxin + CO2 + 2 H+ (R03015, EC 1.2.7.12). Catalysed by formylmethanofuran dehydrogenase subunit E: SYN_00638, SYN_03842.
  Coenzyme M 7-mercaptoheptanoylthreonine-phosphate heterodisulfide => Coenzyme B + Coenzyme M. Coenzyme B + Coenzyme M + 2 Oxidized ferredoxin <=> Coenzyme M 7-mercaptoheptanoylthreonine-phosphate heterodisulfide + 2 Reduced ferredoxin + 2 H+ (R11931, EC 1.8.7.3). Catalysed by heterodisulfide reductase subunit A2: SYN_00257, SYN_00626, SYN_01645, SYN_02423, SYN_03215.
  Coenzyme M 7-mercaptoheptanoylthreonine-phosphate heterodisulfide => Coenzyme B + Coenzyme M. Coenzyme B + Coenzyme M + 2 Coenzyme F420 + 2 Reduced ferredoxin + 2 H+ <=> Coenzyme M 7-mercaptoheptanoylthreonine-phosphate heterodisulfide + 2 Reduced coenzyme F420 + 2 Oxidized ferredoxin (R11928, EC 1.8.98.4). Catalysed by heterodisulfide reductase subunit A2: SYN_00257, SYN_00626, SYN_01645, SYN_02423, SYN_03215.
  Coenzyme M 7-mercaptoheptanoylthreonine-phosphate heterodisulfide => Coenzyme B + Coenzyme M. Coenzyme B + Coenzyme M + 2 Reduced ferredoxin + 2 H+ <=> Coenzyme M 7-mercaptoheptanoylthreonine-phosphate heterodisulfide + 2 Oxidized ferredoxin + 2 Hydrogen (R11943, EC 1.8.98.5). Catalysed by heterodisulfide reductase subunit A2: SYN_00257, SYN_00626, SYN_01645, SYN_02423, SYN_03215; F420-non-reducing hydrogenase iron-sulfur subunit: SYN_00256, SYN_00625, SYN_01646, SYN_02424, SYN_03216.
  Coenzyme M 7-mercaptoheptanoylthreonine-phosphate heterodisulfide => Coenzyme B + Coenzyme M. Coenzyme B + Coenzyme M + 2 Reduced ferredoxin + 2 CO2 + 2 H+ <=> Coenzyme M 7-mercaptoheptanoylthreonine-phosphate heterodisulfide + 2 Oxidized ferredoxin + 2 Formate (R11944, EC 1.8.98.6). Catalysed by heterodisulfide reductase subunit A2: SYN_00257, SYN_00626, SYN_01645, SYN_02423, SYN_03215; F420-non-reducing hydrogenase iron-sulfur subunit: SYN_00256, SYN_00625, SYN_01646, SYN_02424, SYN_03216.
  Acetate => Acetyl-CoA. ATP + Acetate + CoA <=> AMP + Diphosphate + Acetyl-CoA (R00235, EC 6.2.1.1). Catalysed by acetyl-CoA synthetase: SYN_01223, SYN_02635.
  Formate + Tetrahydrofolate => 10-Formyltetrahydrofolate. Tetrahydrofolate + Formate + ATP <=> ADP + Orthophosphate + 10-Formyltetrahydrofolate (R00943, EC 6.3.4.3). Catalysed by formate--tetrahydrofolate ligase: SYN_02008.
  10-Formyltetrahydrofolate => 5,10-Methenyltetrahydrofolate. 5,10-Methenyltetrahydrofolate + H2O <=> 10-Formyltetrahydrofolate + H+ (R01655, EC 3.5.4.9). Catalysed by methylenetetrahydrofolate dehydrogenase (NADP+) / methenyltetrahydrofolate cyclohydrolase: SYN_02873.
  5,10-Methenyltetrahydrofolate => 5,10-Methylenetetrahydrofolate. 5,10-Methylenetetrahydrofolate + NADP+ <=> 5,10-Methenyltetrahydrofolate + NADPH (R01220, EC 1.5.1.5). Catalysed by methylenetetrahydrofolate dehydrogenase (NADP+) / methenyltetrahydrofolate cyclohydrolase: SYN_02873.
  5,10-Methylenetetrahydrofolate => 5-Methyltetrahydrofolate. 5-Methyltetrahydrofolate + NAD+ <=> 5,10-Methylenetetrahydrofolate + NADH + H+ (R07168, EC 1.5.1.54). Catalysed by methylenetetrahydrofolate reductase (NADH): SYN_02872.
  Oxaloacetate => Phosphoenolpyruvate. ATP + Oxaloacetate <=> ADP + Phosphoenolpyruvate + CO2 (R00341, EC 4.1.1.49). Catalysed by phosphoenolpyruvate carboxykinase (ATP): SYN_02086.
  D-Ribose 5-phosphate <=> 5-Phospho-alpha-D-ribose 1-diphosphate. ATP + D-Ribose 5-phosphate <=> AMP + 5-Phospho-alpha-D-ribose 1-diphosphate (R01049, EC 2.7.6.1). Catalysed by ribose-phosphate pyrophosphokinase: SYN_02767.
  (Z)-But-2-ene-1,2,3-tricarboxylate <=> (2S,3R)-3-Hydroxybutane-1,2,3-tricarboxylate. (2S,3R)-3-Hydroxybutane-1,2,3-tricarboxylate <=> (Z)-But-2-ene-1,2,3-tricarboxylate + H2O (R04425, EC 4.2.1.99). Catalysed by aconitate hydratase A / 2-methylisocitrate dehydratase: SYN_01409.
  D-Glyceraldehyde => D-Glycerate. D-Glyceraldehyde + H2O + Oxidized ferredoxin <=> D-Glycerate + H+ + Reduced ferredoxin (R08571, EC 1.2.7.5). Catalysed by aldehyde:ferredoxin oxidoreductase: SYN_00140, SYN_01377, SYN_01640, SYN_03032.
  (S)-3-Hydroxybutanoyl-CoA <=> Acetoacetyl-CoA. (S)-3-Hydroxybutanoyl-CoA + NADP+ <=> Acetoacetyl-CoA + NADPH + H+ (R01976, EC 1.1.1.157). Catalysed by 3-hydroxybutyryl-CoA dehydrogenase: SYN_01310.
  alpha-D-Glucose 6-phosphate <=> beta-D-Fructose 6-phosphate (R02740, EC 5.3.1.9). Catalysed by glucose-6-phosphate isomerase: SYN_02950.
  Ammonia => Carbamoyl phosphate. ATP + Ammonia + HCO3- <=> ADP + Carbamoyl phosphate + H2O (R00150, EC 2.7.2.2). Catalysed by carbamate kinase: SYN_01213.
  Formylmethanofuran => Formate. Formylmethanofuran + H2O <=> Formate + Methanofuran (R08060, EC 1.2.7.12). Catalysed by formylmethanofuran dehydrogenase subunit E: SYN_00638, SYN_03842.
  Formate => CO2. Formate + NAD+ <=> H+ + CO2 + NADH (R00519, EC 1.17.1.9). Catalysed by formate dehydrogenase major subunit: SYN_00602, SYN_00603, SYN_00629, SYN_00634, SYN_00635, SYN_02138; formate dehydrogenase iron-sulfur subunit: SYN_00604, SYN_00633, SYN_00720; formate dehydrogenase subunit gamma: SYN_00605, SYN_00632.

This pathway is Carbon metabolism - Syntrophus aciditrophicus.
KEGG pathway sat01200
Class: Pathway map

Carbon metabolism is the most basic aspect of life. This map presents an overall view of central carbon metabolism, where the number of carbons is shown for each compound denoted by a circle, excluding a cofactor (CoA, CoM, THF, or THMPT) that is replaced by an asterisk. The map contains carbon utilization pathways of glycolysis (map00010), pentose phosphate pathway (map00030), and citrate cycle (map00020), and six known carbon fixation pathways (map00710 and map00720) as well as some pathways of methane metabolism (map00680). The six carbon fixation pathways are: (1) reductive pentose phosphate cycle (Calvin cycle) in plants and cyanobacteria that perform oxygenic photosynthesis, (2) reductive citrate cycle in photosynthetic green sulfur bacteria and some chemolithoautotrophs, (3) 3-hydroxypropionate bi-cycle in photosynthetic green nonsulfur bacteria, two variants of 4-hydroxybutyrate pathways in Crenarchaeota called (4) hydroxypropionate-hydroxybutyrate cycle and (5) dicarboxylate-hydroxybutyrate cycle, and (6) reductive acetyl-CoA pathway in methanogenic bacteria.

## Modules complete in this genome
  Cysteine biosynthesis, serine => cysteine (M00021)
  Citrate cycle, first carbon oxidation, oxaloacetate => 2-oxoglutarate (M00010)
  Glycolysis, core module involving three-carbon compounds (M00002)
  PRPP biosynthesis, ribose-5P => PRPP (M00005)
  Glycolysis (Embden-Meyerhof pathway), glucose => pyruvate (M00001)
  Pentose phosphate pathway, non-oxidative phase, fructose-6P => ribose-5P (M00007)
  Pyruvate oxidation, pyruvate => acetyl-CoA (M00307)
